methanol oxidation to formaldehyde IV in Phenylobacterium zucineum
Subsystem of Phenylobacterium-zucineum (paromita98/RECONSTRUCTION-OF-GENOME-SCALE-METABOLIC-MODEL), a genome-scale metabolic model of Phenylobacterium zucineum. It holds 4 reactions and 1 gene.

- 2 H2O2 => 2 H2O + O2 in the cytosol. hydrogen-peroxide:hydrogen-peroxide oxidoreductase (EC 1.11.1.6, 1.11.1.21), encoded by NC_011144_1_3312090_3314231. KEGG R00009; MetaNetX MNXR96455.
- H2O2 + Methanol => 2 H2O + Formaldehyde in the cytosol. methanol:hydrogen-peroxide oxidoreductase (EC 1.11.1.6, 1.11.1.21), encoded by NC_011144_1_3312090_3314231. KEGG R00602; MetaNetX MNXR103159.
- O2 + Methanol => H2O2 + Formaldehyde in the cytosol. Methanol:oxygen oxidereductase (EC 1.1.3.13, 1.1.3.31), no gene assigned. KEGG R00608; MetaNetX MNXR106602.
- 4 O2 + 2 3-Hydroxyanthranilate => 2 H+ + 2 H2O2 + 2 O2- + Cinnavalininate in the cytosol. Hydorogen-peroxide:hydrogen-peroxide oxidoreductase (EC 1.11.1.6, 1.11.1.21), encoded by NC_011144_1_3312090_3314231.